Kavšček2015 - Genome-scale metabolic model of Yarrowia lipolytica (iMK735) (27410/group-assingment-team-10): NAD Biosynthesis
Organism: Yarrowia lipolytica CLIB122
19 reactions and 8 genes.

reaction | equation | compartment | EC | gene rule | PMID
NADK: NAD kinase | ATP + NAD+ -> ADP + H + NADP+ | cytosol | 2.7.1.23 | YALI0E27874g or YALI0E17963g | -
NADKm: NAD kinase mitochondrial | ATP + NAD+ -> ADP + H + NADP+ | mitochondria | 2.7.1.23 | YALI0E27874g or YALI0E17963g | -
NADN: NAD nucleosidase | H2O + NAD+ -> ADPribose + H + Nicotinamide | cytosol | 3.2.2.5 | - | -
NNAMr: nicotinamidase reversible | H2O + Nicotinamide <-> Nicotinate + Ammonium | cytosol | 3.5.1.19 | YALI0A21153g | -
NAPRT: NAPRTase | H + Nicotinate + 5 Phospho alpha D ribose 1 diphosphate -> Nicotinate D ribonucleotide + Diphosphate | cytosol | 6.3.4.21 | YALI0B00220g | -
NNAT: nicotinate nucleotide adenylyltransferase | ATP + H + Nicotinate D ribonucleotide -> Deamino NAD + Diphosphate | cytosol | 2.7.7.18 | YALI0E25652g | -
NADS1: NAD synthase nh3 | ATP + Deamino NAD + Ammonium -> AMP + H + NAD+ + Diphosphate | cytosol | 6.3.1.5 | YALI0A20108g | -
NADNm: NAD nucleosidase mitochondrial | H2O + NAD+ -> ADPribose + H + Nicotinamide | mitochondria | 3.2.2.5 | - | -
NNAMrm: nicotinamidase reversible mitochondrial | H2O + Nicotinamide <-> Nicotinate + Ammonium | mitochondria | 3.5.1.19 | YALI0A21153g | -
NAPRTm: NAPRTase mitochondrial | H + Nicotinate + 5 Phospho alpha D ribose 1 diphosphate -> Nicotinate D ribonucleotide + Diphosphate | mitochondria | 6.3.4.21 | YALI0B00220g | -
NNATm: nicotinate nucleotide adenylyltransferase mitochondrial | ATP + H + Nicotinate D ribonucleotide -> Deamino NAD + Diphosphate | mitochondria | 2.7.7.18 | YALI0E25652g | -
NADS1m: NAD synthase nh3 mitochondrial | ATP + Deamino NAD + Ammonium -> AMP + H + NAD+ + Diphosphate | mitochondria | 6.3.1.5 | YALI0A20108g | -
NADPPPS: NADP phosphatase | H2O + NADP+ -> NAD+ + Phosphate | cytosol | 3.1.3.-, 3.1.3.1, 3.1.3.2 | - | -
NADPPPSm: NADP phosphatase | H2O + NADP+ -> NAD+ + Phosphate | mitochondria | 3.1.3.-, 3.1.3.1, 3.1.3.2 | - | -
NMNATm: nicotinamide nucleotide adenylyltransferase mitochondrial | ATP + H + NMN -> NAD+ + Diphosphate | mitochondria | 2.7.7.1 | YALI0E25652g | -
NNDPR: nicotinate nucleotide diphosphorylase carboxylating | 2 H + 5 Phospho alpha D ribose 1 diphosphate + Quinolinate -> CO2 + Nicotinate D ribonucleotide + Diphosphate | cytosol | 2.4.2.19 | YALI0E07073g | -
NNDPRm: nicotinate nucleotide diphosphorylase carboxylating mitochondrial | 2 H + 5 Phospho alpha D ribose 1 diphosphate + Quinolinate -> CO2 + Nicotinate D ribonucleotide + Diphosphate | mitochondria | 2.4.2.19 | YALI0E07073g | -
PUNP1m: purine nucleoside phosphorylase Adenosine mitochondrial | Adenosine + Phosphate <-> Adenine + alpha D Ribose 1 phosphate | mitochondria | 2.4.2.1 | YALI0F30129g | -
PUNP3m: purine nucleoside phosphorylase Guanosine mitochondrial | Guanosine + Phosphate <-> Guanine + alpha D Ribose 1 phosphate | mitochondria | 2.4.2.1 | YALI0F30129g | -